Gut microbiome atlas model msp_0916: alpha-Linolenic acid metabolism
Organism: Bifidobacterium animalis (metagenomic species pangenome msp_0916)
6 reactions.
The model file names no subsystems; reactions are grouped by the subsystem or pathway that their identifiers have in BiGG, VMH, KEGG or MetaCyc, so a group may be only a fragment of its pathway.

- NADH + H+ + 3-Oxo-OPC8-CoA => NAD + 3-Hydroxy-OPC8-CoA in the cytosol. rxn07680 (EC 1.1.1.35, 1.1.1.211), no gene assigned.
- CoA + 3-Oxo-OPC8-CoA => Acetyl-CoA + OPC6-CoA in the cytosol. rxn07681 (EC 2.3.1.16), no gene assigned.
- NADH + H+ + 3-Oxo-OPC6-CoA => NAD + 3-Hydroxy-OPC6-CoA in the cytosol. rxn07684 (EC 1.1.1.35, 1.1.1.211), no gene assigned.
- CoA + 3-Oxo-OPC6-CoA => Acetyl-CoA + OPC4-CoA in the cytosol. rxn07685 (EC 2.3.1.16), no gene assigned.
- NADH + H+ + 3-Oxo-OPC4-CoA => NAD + 3-Hydroxy-OPC4-CoA in the cytosol. rxn07688 (EC 1.1.1.35, 1.1.1.211), no gene assigned.
- CoA + 3-Oxo-OPC4-CoA => Acetyl-CoA + (+)-7-Isojasmonic acid CoA in the cytosol. rxn07689 (EC 2.3.1.16), no gene assigned.